One subsystem of AGORA 1.03 Gemella sanguinis M325, a genome-scale metabolic model of Gemella sanguinis M325: 11 reactions and 10 genes.

reaction | equation | compartment | EC | gene rule | PMID
adenylsuccinate lyase | N6-(1,2-Dicarboxyethyl)-AMP ⇌ AMP + Fumarate | cytosol | 4.3.2.2 | 562983.3.peg.768 | -
adenylosuccinate lyase | (S)-2-[5-Amino-1-(5-phospho-D-ribosyl)imidazole-4-carboxamido]succinate ⇌ 5-Amino-1-(5-Phospho-D-ribosyl)imidazole-4-carboxamide + Fumarate | cytosol | 4.3.2.2 | 562983.3.peg.768 | -
Phosphoribosylaminoimidazolecarboxamide Formyltransferase | 10-Formyltetrahydrofolate + 5-Amino-1-(5-Phospho-D-ribosyl)imidazole-4-carboxamide ⇌ 5-Formamido-1-(5-phospho-D-ribosyl)imidazole-4-carboxamide + 5,6,7,8-Tetrahydrofolate | cytosol | 2.1.2.3 | 562983.3.peg.770 | -
IMP Cyclohydrolase | H2O + IMP ⇌ 5-Formamido-1-(5-phospho-D-ribosyl)imidazole-4-carboxamide | cytosol | 2.1.2.3, 3.5.4.10 | 562983.3.peg.770 | -
Glutamine Phosphoribosyldiphosphate Amidotransferase | L-glutamine + H2O + 5-Phospho-alpha-D-ribose 1-diphosphate → L-glutamate(1-) + Diphosphate + 5-Phospho-beta-D-ribosylamine | cytosol | 2.4.2.14 | 562983.3.peg.773 | -
phosphoribosylglycinamide synthetase | ATP + Glycine + 5-Phospho-beta-D-ribosylamine → ADP + N1-(5-Phospho-D-ribosyl)glycinamide + H+ + phosphate | cytosol | - | 562983.3.peg.769 | -
phosphoribosylglycinamide formyltransferase, irreversible | 10-Formyltetrahydrofolate + N1-(5-Phospho-D-ribosyl)glycinamide → N2-Formyl-N1-(5-phospho-D-ribosyl)glycinamide + H+ + 5,6,7,8-Tetrahydrofolate | cytosol | - | 562983.3.peg.771 | -
Phosphoribosylformylglycinamidine Synthase | ATP + N2-Formyl-N1-(5-phospho-D-ribosyl)glycinamide + L-glutamine + H2O → ADP + 2-(Formamido)-N1-(5-phospho-D-ribosyl)acetamidine + L-glutamate(1-) + H+ + phosphate | cytosol | 6.3.5.3 | 562983.3.peg.775 | -
phosphoribosylaminoimidazole synthase | ATP + 2-(Formamido)-N1-(5-phospho-D-ribosyl)acetamidine → ADP + 5-amino-1-(5-phospho-D-ribosyl)imidazole + 2 H+ + phosphate | cytosol | 6.3.3.1 | 562983.3.peg.772 | -
Phosphoribosylaminoimidazole carboxylase | 5-amino-1-(5-phospho-D-ribosyl)imidazole + ATP + Bicarbonate → 5-amino-1-(5-phospho-D-ribosyl)imidazole-4-carboxylate + ADP + H+ + phosphate | cytosol | - | 562983.3.peg.776 or 562983.3.peg.777 | -
phosphoribosylaminoimidazolesuccinocarboxamide synthase | 5-amino-1-(5-phospho-D-ribosyl)imidazole-4-carboxylate + L-aspartate(1-) + ATP → (S)-2-[5-Amino-1-(5-phospho-D-ribosyl)imidazole-4-carboxamido]succinate + ADP + H+ + phosphate | cytosol | 6.3.2.6 | 562983.3.peg.774 | -

Genes: 562983.3.peg.768, 562983.3.peg.770, 562983.3.peg.776, 562983.3.peg.777, 562983.3.peg.771, 562983.3.peg.773, 562983.3.peg.769, 562983.3.peg.772, 562983.3.peg.774, 562983.3.peg.775

Subsystem: Purine synthesis